Organism: Rattus norvegicus
Category: Metabolic

## Reactions
1. NADH + Dihydroxyacetone phosphate + Hydrogen Ion => NAD + Glycerol 3-phosphate; enzyme: Glycerol-3-phosphate dehydrogenase [NAD(+)], cytoplasmic (Gpd1l)
2. Anteisoheneicosanoyl-CoA + Glycerol 3-phosphate => Coenzyme A + LPA(a-21:0/0:0); enzyme: Glycerol-3-phosphate acyltransferase 2, mitochondrial (Gpat2)
3. Transport: LPA(a-21:0/0:0) [Mitochondrial Outer Membrane] => LPA(a-21:0/0:0) [Endoplasmic Reticulum Membrane]
4. Anteisotridecanoyl-CoA + LPA(a-21:0/0:0) => Coenzyme A + PA(a-21:0/a-13:0); enzyme: 1-acylglycerol-3-phosphate O-acyltransferase 1
5. PA(a-21:0/a-13:0) + Water => DG(a-21:0/a-13:0/0:0) + Phosphate; enzyme: Lipin 2
6. DG(a-21:0/a-13:0/0:0) + Anteisopentadecanoyl-CoA => Coenzyme A + TG(a-21:0/a-13:0/a-15:0); enzyme: Diacylglycerol O-acyltransferase (Dgat1)

## Linked pathways
Glycolysis via Dihydroxyacetone phosphate

## Proteins
Glycerol-3-phosphate dehydrogenase [NAD(+)] (Gpd1l, D3ZAP9); Glycerol-3-phosphate acyltransferase 2, mitochondrial (Gpat2, D3ZI76); 1-acylglycerol-3-phosphate O-acyltransferase 1; Lipin 2; Diacylglycerol O-acyltransferase 1 (Dgat1, Q9ERM3)

## Metabolites
Anteisoheneicosanoyl-CoA; Anteisopentadecanoyl-CoA; Anteisotridecanoyl-CoA; Coenzyme A; DG(a-21:0/a-13:0/0:0); Dihydroxyacetone phosphate; Glycerol 3-phosphate; Hydrogen Ion; LPA(a-21:0/0:0); NAD; NADH; PA(a-21:0/a-13:0); Phosphate; TG(a-21:0/a-13:0/a-15:0); Water

## Description
A triglyceride (TG, triacylglycerol, TAG, or triacylglyceride) is an ester derived from glycerol and three fatty acids. Triglycerides are the main constituents of body fat in humans and other animals, as well as vegetable fat. They are also present in the blood to enable the bidirectional transference of adipose fat and blood glucose from the liver, and are a major component of human skin oils (Wikipedia). De novo biosynthesis of triglycerides is also known as the phosphatidic acid pathway, and it is mainly associated with the liver and adipose tissue. All membrane-localized enzymes are coloured dark green in the image. First, dihydroxyacetone phosphate (or glycerone phosphate) from glycolysis is used by the cytosolic enzyme glycerol-3-phosphate dehydrogenase [NAD(+)] to synthesize sn-glycerol 3-phosphate. Second, the mitochondrial outer membrane enzyme glycerol-3-phosphate acyltransferase esterifies an acyl-group to the sn-1 position of sn-glycerol 3-phosphate to form 1-acyl-sn-glycerol 3-phosphate (lysophosphatidic acid or LPA). The next three steps are localized to the endoplasmic reticulum membrane. The enzyme 1-acyl-sn-glycerol-3-phosphate acyltransferase converts LPA into phosphatidic acid (1,2-diacyl-sn-glycerol 3-phosphate) by esterifying an acyl-group to the sn-2 position of the glycerol backbone. Next, magnesium-dependent phosphatidate phosphatase catalyzes the conversion of phosphatidic acid into diacylglycerol. Last, the enzyme diacylglycerol O-acyltransferase synthesizes triacylglycerol from diacylglycerol and a fatty acyl-CoA.

Pathway: De Novo Triacylglycerol Biosynthesis TG(a-21:0/a-13:0/a-15:0) (SMP0106801, PW107842)